One subsystem of NCI_ADR_RES_Zielinski_2017_core (PhysiCelldFBA/dfba_sbml_models), a genome-scale metabolic model of Homo sapiens: 15 reactions and 14 genes.
The model file names no subsystems; reactions are grouped by the subsystem or pathway that their identifiers have in BiGG, VMH, KEGG or MetaCyc, so a group may be only a fragment of its pathway.

reaction | equation | compartment | EC | gene rule | PMID
C-4 sterol methyl oxidase (4,4-dimethylzymosterol) | 4,4-dimethylzymosterol + 3 H+ + 3 NADPH + 3 O2 => 4-Methylzymosterol intermediate 1 + 4 H2O + 3 NADP+ | endoplasmic reticulum | - | MSMO1 | -
C-3 sterol dehydrogenase (4-methylzymosterol) | 4-Methylzymosterol intermediate 1 + NADP+ => 4-Methylzymosterol intermediate 2 + CO2 + H+ + NADPH | endoplasmic reticulum | - | NSDHL | -
C-4 methyl sterol oxidase | 4-Methylzymosterol intermediate 2 + NADP+ + O2 => CO2 + H+ + NADPH + zymosterol intermediate 2 | endoplasmic reticulum | - | NSDHL | -
C-3 sterol keto reductase (zymosterol) | H+ + NADPH + zymosterol intermediate 2 => NADP+ + zymosterol | endoplasmic reticulum | - | HSD17B4 | -
3-beta-hydroxysteroid-delta(8),delta(7)-isomerase | zymosterol => Cholesta-7,24-dien-3beta-ol | endoplasmic reticulum | 5.3.3.5 | EBP | -
24-dehydrocholesterol reductase [Precursor] | Cholesta-7,24-dien-3beta-ol + FADH2 + H+ => FAD + 5alpha-Cholest-7-en-3beta-ol | endoplasmic reticulum | - | DHCR24 | -
Lathosterol oxidase | H+ + 5alpha-Cholest-7-en-3beta-ol + NADPH + O2 => 7-Dehydrocholesterol + 2 H2O + NADP+ | endoplasmic reticulum | 1.14.21.6 | SC5D | -
7-dehydrocholesterol reductase | 7-Dehydrocholesterol + H+ + NADPH => Cholesterol + NADP+ | endoplasmic reticulum | 1.3.1.21 | DHCR7 | -
sterol O-acyltransferase (acyl-Coenzyme A: cholesterol acyltransferase) 1 | R group 1 Coenzyme A homo sapiens + Cholesterol => CoA + cholesterol ester | endoplasmic reticulum | - | SOAT1 | -
dimethylallyltranstransferase | Dimethylallyl diphosphate + Isopentenyl diphosphate => Geranyl diphosphate + Diphosphate | peroxisome | 2.5.1.1 | FDPS | -
geranyltranstransferase | Geranyl diphosphate + Isopentenyl diphosphate => Farnesyl diphosphate + Diphosphate | peroxisome | 2.5.1.10 | FDPS | -
hydroxymethylglutaryl-CoA lyase | Hydroxymethylglutaryl-CoA => Acetoacetate + Acetyl-CoA | mitochondrion | 4.1.3.4 | HMGCL or HMGCLL1 | -
cytochrome P450 lanosterol 14-alpha-demethylase | 2 H+ + Lanosterol + 3 NADPH + 3 O2 => 4,4-dimethylcholesta-8,14,24-trienol + Formate + 4 H2O + 3 NADP+ | endoplasmic reticulum | - | CYP51A1 | -
Squalene synthase | 2 Farnesyl diphosphate + H+ + NADPH => NADP+ + 2 Diphosphate + Squalene | endoplasmic reticulum | 2.5.1.21 | FDFT1 | -
Squalene epoxidase, endoplasmic reticular (NADP) | H+ + NADPH + O2 + Squalene => (S)-Squalene-2,3-epoxide + H2O + NADP+ | endoplasmic reticulum | 1.14.13.132, 1.14.14.17, 1.14.99.7 | SQLE | -

Genes: NSDHL, HSD17B4, MSMO1, DHCR24, DHCR7, FDPS, EBP, HMGCL, HMGCLL1, CYP51A1, SC5D, SOAT1, SQLE, FDFT1

Subsystem: Cholesterol metabolism